blankName (saracardoso/Metabolic_Models): Pyrimidine metabolism
Organism: Homo sapiens
73 reactions and 75 genes.

1. MAR04030, EC 2.7.4.6
   ADP + CTP ⇌ ATP + CDP  (mitochondria)
   Genes: NME1-NME2 or NME3 or NME4 or NME5 or NME7 or NME6 or NME1 or NME2
   Evidence: PMID 132087
   Rhea 25240, 25237; KEGG R00570; MetaNetX MNXR101936

2. MAR04670, EC 2.7.4.6
   ADP + dCTP → ATP + dCDP  (cytosol)
   Genes: NME1-NME2 or NME3 or NME4 or NME5 or NME7 or NME6 or NME1 or NME2
   Evidence: PMID 11768308, 2546816, 2832402
   Rhea 27681, 27678; KEGG R02326; MetaNetX MNXR101939 Closed in the default model.

3. MAR04512, EC 2.7.4.14
   ADP + dCDP ⇌ ATP + dCMP  (cytosol)
   Genes: CMPK1
   Evidence: PMID 10462544, 11912132
   Rhea 25097, 25094; KEGG R01665; MetaNetX MNXR97053

4. MAR04510, EC 3.1.3.5
   dCMP + H2O → deoxycytidine + Pi  (cytosol)
   Genes: ACP3 or NT5C2 or NT5C1A or NT5C3A or NT5C or NT5E or NT5C3B or RBAK or NT5C1B or NT5M or NT5C1B-RDH14
   Evidence: PMID 11690631, 17405878, 6284244, 7999131
   KEGG R01664; MetaNetX MNXR102033 Closed in the default model.

5. MAR04513, EC 2.7.1.74
   ATP + deoxycytidine → ADP + dCMP + H+  (cytosol)
   Genes: DCK
   Evidence: PMID 12036920, 1657002, 213049, 8399394, 9342341, 9593124
   KEGG R01666; MetaNetX MNXR95433

6. MAR04514, EC 3.5.4.14
   deoxycytidine + H2O → deoxyuridine + NH3  (cytosol)
   Genes: AICDA or CDA
   KEGG R02485; MetaNetX MNXR97207 Closed in the default model.

7. MAR06623, EC 2.7.1.21
   deoxyuridine + dGTP → dGDP + dUMP + H+  (cytosol)
   Genes: TK1
   Evidence: PMID 11812127
   MetaNetX MNXR103518

8. MAR04642, EC 3.1.3.-
   dUMP + H2O → deoxyuridine + Pi  (cytosol)
   Genes: NT5C or NT5M
   KEGG R02102; MetaNetX MNXR102028 Closed in the default model.

9. MAR04644, EC 2.1.1.45
   5,10-methylene-THF + dUMP ⇌ dihydrofolate + dTMP  (cytosol)
   Genes: TYMS
   Evidence: PMID 15375535, 15992031, 34155, 3567221, 8621617
   Rhea 12107, 12104; KEGG R02101; MetaNetX MNXR104889

10. MAR04056, EC 3.1.3.5, 3.1.3.35
   dTMP + H2O → Pi + thymidine  (cytosol)
   Genes: ACP3 or NT5C2 or NT5C1A or NT5C3A or NT5C or NT5E or NT5C3B or RBAK or NT5C1B or NT5M or NT5C1B-RDH14
   Evidence: PMID 14235544, 15262124, 15990964
   Rhea 11081, 11080; KEGG R01569; MetaNetX MNXR102035 Closed in the default model.

11. MAR04485, EC 2.4.2.1, 2.4.2.4
   2-deoxy-D-ribose-1-phosphate + thymine ⇌ Pi + thymidine  (cytosol)
   Genes: TYMP or PNP
   Evidence: PMID 15262124, 15990964
   KEGG R01570; MetaNetX MNXR104887

12. MAR04637, EC 2.7.4.12, 2.7.4.9
   ADP + dTDP ⇌ ATP + dTMP  (cytosol)
   Genes: DTYMK
   Evidence: PMID 8845311
   Rhea 13520, 13517; KEGG R02094; MetaNetX MNXR97804

13. MAR04675, EC 2.7.4.6
   ATP + dUDP → ADP + dUTP  (mitochondria)
   Genes: NME1-NME2 or NME3 or NME4 or NME5 or NME7 or NME6 or NME1 or NME2
   Evidence: PMID 132087
   Rhea 28583, 28582; KEGG R02331; MetaNetX MNXR101938 Closed in the default model.

14. MAR04643, EC 3.6.1.23, 3.6.1.19
   dUTP + H2O → dUMP + H+ + PPi  (mitochondria)
   Genes: ITPA or DUT
   Evidence: PMID 8631816
   Rhea 10249, 10248; KEGG R02100; MetaNetX MNXR97822

15. MAR06621, EC 1.17.4.1
   dUTP + H2O + oxidized thioredoxin ⇌ thioredoxin + UTP  (mitochondria)
   Genes: (RRM2B and TXN2 and RRM1 and RRM2) or (RRM2B and TXN and RRM1 and RRM2)
   Evidence: PMID 6997299, 8483833
   KEGG R02023

16. Ribonucleoside-Diphosphate Reductase, EC 1.17.4.1
   thioredoxin + UTP → dUTP + H2O + oxidized thioredoxin  (mitochondria)
   Evidence: PMID 6997299, 8483833 Closed in the default model.

17. MAR06615, EC 2.7.4.6
   dADP + dTTP → dATP + dTDP  (mitochondria)
   Genes: NME1-NME2 or NME3 or NME4 or NME5 or NME7 or NME6 or NME1 or NME2
   Evidence: PMID 3026468
   MetaNetX MNXR103447 Closed in the default model.

18. MAR06612, EC 2.7.4.9
   dADP + dTDP ⇌ dATP + dTMP  (mitochondria)
   Genes: DTYMK
   Evidence: PMID 8024690
   MetaNetX MNXR103446

19. MAR04484, EC 3.1.3.5, 3.1.3.35
   dTMP + H2O → Pi + thymidine  (mitochondria)
   Genes: ACP3 or NT5C2 or NT5C1A or NT5C3A or NT5C or NT5E or NT5C3B or RBAK or NT5C1B or NT5M or NT5C1B-RDH14
   Evidence: PMID 14235544, 15262124, 15990964
   Rhea 11081, 11080; KEGG R01569; MetaNetX MNXR102035 Closed in the default model.

20. DTMP Kinase in Mitochondria
   ATP + dTMP → ADP + dTDP  (mitochondria)
   Genes: DTYMK
   Evidence: PMID 17403938
   Rhea 13518, 13517; MetaNetX MNXR97804

21. MAR06616, EC 2.7.4.6
   dADP + dTTP ⇌ dATP + dTDP  (nucleus)
   Genes: NME1-NME2 or NME3 or NME4 or NME5 or NME7 or NME6 or NME1 or NME2
   Evidence: PMID 3026468
   MetaNetX MNXR103447

22. MAR03793, EC 2.6.1.40
   2-methyl-3-oxopropanoate + alanine ⇌ D-3-amino-isobutanoate + pyruvate  (mitochondria)
   Genes: AGXT2
   Evidence: PMID 5773299
   KEGG R02050; MetaNetX MNXR107287, MNXR97068

23. MAR03931, EC 1.8.1.9
   H+ + NADPH + oxidized thioredoxin → NADP+ + thioredoxin  (cytosol)
   Genes: TXNRD2 or TXNRD3 or TXNRD1
   Evidence: PMID 10462449, 11060283, 15110392
   KEGG R02016; MetaNetX MNXR104766

24. MAR04008, EC 2.7.4.14, 2.7.4.4
   ADP + UDP ⇌ ATP + UMP  (cytosol)
   Genes: CMPK1
   Evidence: PMID 10462544, 11912132, 132087, 7581800, 8867780
   Rhea 24403, 24400; KEGG R00158; MetaNetX MNXR105118

25. MAR03970, EC 3.1.3.5
   H2O + UMP → Pi + uridine  (cytosol)
   Genes: NT5C2 or NT5C1A or NT5C3A or NT5C or NT5E or NT5C3B or NT5C1B or NT5M or NT5C1B-RDH14
   Rhea 29360, 29359; KEGG R00963; MetaNetX MNXR102032 Closed in the default model.

26. MAR03969, EC 2.7.1.48
   ITP + uridine → H+ + IDP + UMP  (cytosol)
   Genes: UCK1 or UCK2
   KEGG R00970; MetaNetX MNXR105164 Closed in the default model.

27. MAR04579, EC 2.4.2.3
   Pi + uridine ⇌ ribose-1-phosphate + uracil  (cytosol)
   Genes: UPP2 or UPP1
   Evidence: PMID 8339277
   KEGG R01876; MetaNetX MNXR103377

28. MAR04343, EC 2.4.2.9
   PRPP + uracil → PPi + UMP  (cytosol)
   Genes: UPRT
   KEGG R00966

29. MAR04345, EC 1.3.1.2
   5,6-Dihydrouracil + NADP+ ⇌ H+ + NADPH + uracil  (cytosol)
   Genes: DPYD
   Evidence: PMID 15450176, 8429016
   Rhea 18096, 18093; KEGG R00978; MetaNetX MNXR97814

30. MAR05299, EC 2.7.1.48
   ATP + uridine → ADP + H+ + UMP  (cytosol)
   Genes: UCK1 or UCK2 or UCKL1
   Evidence: PMID 11306702, 9923963
   Rhea 16826, 16825; KEGG R00964; MetaNetX MNXR105162 Closed in the default model.

31. MAR05352, EC 2.7.1.48
   dUTP + uridine → dUDP + H+ + UMP  (cytosol)
   Genes: UCK1 or UCK2 or UCKL1
   Evidence: PMID 11306702, 11494055, 64250, 9923963
   KEGG R02332; MetaNetX MNXR97823 Closed in the default model.

32. MAR04673, EC 2.7.4.6
   ADP + dUTP ⇌ ATP + dUDP  (cytosol)
   Genes: NME1-NME2 or NME3 or NME4 or NME5 or NME7 or NME6 or NME1 or NME2
   Evidence: PMID 132087
   Rhea 28585, 28582; KEGG R02331; MetaNetX MNXR101938

33. MAR04034, EC 6.3.5.5
   2 ATP + glutamine + H2O + HCO3- → 2 ADP + carbamoyl-phosphate + glutamate + 2 H+ + Pi  (cytosol)
   Genes: CAD
   Evidence: PMID 2472341, 29209, 8089153
   KEGG R00575; MetaNetX MNXR96485

34. MAR04050, EC 2.1.3.2
   H+ + N-carbamoyl-L-aspartate + Pi ⇌ aspartate + carbamoyl-phosphate  (cytosol)
   Genes: CAD
   Evidence: PMID 13319326, 29209
   KEGG R01397; MetaNetX MNXR96080

35. MAR04036, EC 4.1.1.23
   H+ + orotidine-5-phosphate → CO2 + UMP  (cytosol)
   Genes: UMPS
   Evidence: PMID 856170, 8631878, 9042911
   KEGG R00965; MetaNetX MNXR102190

36. MAR04059, EC 3.6.1.5, 3.6.1.6
   H2O + UDP → H+ + Pi + UMP  (endoplasmic reticulum)
   Genes: ENTPD2 or ENTPD1 or ENTPD3 or CANT1 or ENTPD5 or ENTPD8 or ENTPD4 or ENTPD6
   Evidence: PMID 10858452
   Rhea 64877, 64876; KEGG R00155; MetaNetX MNXR101931

37. MAR04060, EC 3.6.1.5, 3.6.1.6
   H2O + UDP → H+ + Pi + UMP  (extracellular)
   Genes: ENTPD2 or ENTPD1 or ENTPD3 or CANT1 or ENTPD5 or ENTPD8 or ENTPD4 or ENTPD6
   Evidence: PMID 10858452
   Rhea 64877, 64876; KEGG R00155; MetaNetX MNXR101931 Closed in the default model.

38. MAR04127, EC 3.6.1.8, 3.6.1.9, 3.6.1.45
   H2O + UDP-glucose → glucose-1-phosphate + 2 H+ + UMP  (cytosol)
   Genes: ENPP3 or NUDT14 or ENPP1
   Evidence: PMID 11579996, 11946484, 12429023, 12846830, 1315502, 2822037, 2848456, 3001038, 4403504, 7532398, 7860751, 8001561
   KEGG R00287; MetaNetX MNXR105070 Closed in the default model.

39. MAR04177, EC 3.1.3.5
   CMP + H2O → cytidine + Pi  (cytosol)
   Genes: ACP3 or NT5C2 or NT5C1A or NT5C3A or NT5C or NT5E or NT5C3B or RBAK or NT5C1B or NT5M or NT5C1B-RDH14
   Evidence: PMID 7479738
   Rhea 29368, 29367; KEGG R00511; MetaNetX MNXR102034

40. MAR04182, EC 2.7.1.-
   cytidine + GTP → CMP + GDP + H+  (cytosol)
   Genes: FAM20B or FN3KRP or NOL9 or FN3K or FGGY
   Rhea 28163, 28162; KEGG R00517 Closed in the default model.

41. MAR04580, EC 3.5.4.5
   cytidine + H2O → NH3 + uridine  (cytosol)
   Genes: AICDA or CDA or APOBEC4
   Evidence: PMID 17066440, 17560270, 17640070, 17672864, 18306229
   KEGG R01878; MetaNetX MNXR97039 Closed in the default model.

42. MAR04676, EC 2.7.1.48
   cytidine + dUTP → CMP + dUDP + H+  (cytosol)
   Genes: UCK1 or UCK2 or UCKL1
   Evidence: PMID 11306702, 9923963
   KEGG R02372; MetaNetX MNXR97821 Closed in the default model.

43. MAR04179, EC 3.1.3.5
   CMP + H2O → cytidine + Pi  (extracellular)
   Genes: ACP3 or NT5C2 or NT5C1A or NT5C3A or NT5C or NT5E or NT5C3B or RBAK or NT5C1B or NT5M or NT5C1B-RDH14
   Evidence: PMID 7479738
   Rhea 29368, 29367; KEGG R00511; MetaNetX MNXR102034 Closed in the default model.

44. MAR04192, EC 3.6.1.5
   CTP + H2O → CDP + H+ + Pi  (extracellular)
   Genes: ENTPD1 or ENTPD3 or ENTPD8
   Evidence: PMID 15652174, 16752921, 17095758
   Rhea 29388, 29387; KEGG R00569; MetaNetX MNXR102045

45. MAR04183, EC 3.6.1.5
   CDP + H2O → CMP + H+ + Pi  (extracellular)
   Genes: ENTPD1 or ENTPD3 or ENTPD8
   Evidence: PMID 15652174, 16752921, 17095758
   Rhea 64881, 64880; KEGG R00514; MetaNetX MNXR96559 Closed in the default model.

46. MAR04210, EC 2.7.1.40
   H+ + PEP + UDP → pyruvate + UTP  (cytosol)
   Genes: PKM or PKLR
   Evidence: PMID 1009117, 7154942
   Rhea 56950, 56948; KEGG R00659; MetaNetX MNXR103372

47. MAR06627, EC 2.7.1.40
   dTDP + H+ + PEP ⇌ dTTP + pyruvate  (cytosol)
   Genes: PKM or PKLR
   Evidence: PMID 8967971, 10585400

48. MAR06614, EC 2.7.4.6
   dADP + dTTP → dATP + dTDP  (cytosol)
   Genes: NME1-NME2 or NME3 or NME4 or NME5 or NME7 or NME6 or NME1 or NME2
   Evidence: PMID 3026468
   MetaNetX MNXR103447 Closed in the default model.

49. MAR04635, EC 2.7.4.6
   ADP + dTTP → ATP + dTDP  (cytosol)
   Genes: NME1-NME2 or NME3 or NME4 or NME5 or NME7 or NME6 or NME1 or NME2
   Evidence: PMID 132087
   Rhea 27685, 27682; KEGG R02093; MetaNetX MNXR101937 Closed in the default model.

50. MAR04006, EC 2.7.4.6
   ADP + UTP → ATP + UDP  (cytosol)
   Genes: NME1-NME2 or NME3 or NME4 or NME5 or NME7 or NME6 or NME1 or NME2
   Evidence: PMID 132087
   Rhea 25101, 25098; KEGG R00156; MetaNetX MNXR101935 Closed in the default model.

51. MAR04032, EC 6.3.4.2
   ATP + NH3 + UTP → ADP + CTP + H+ + Pi  (cytosol)
   Genes: CTPS2 or CTPS1
   Evidence: PMID 10064135, 7695960, 8365402, 932036
   KEGG R00571; MetaNetX MNXR96944

52. MAR04028, EC 2.7.4.6
   ADP + CTP → ATP + CDP  (cytosol)
   Genes: NME1-NME2 or NME3 or NME4 or NME5 or NME7 or NME6 or NME1 or NME2
   Evidence: PMID 132087
   Rhea 25240, 25237; KEGG R00570; MetaNetX MNXR101936 Closed in the default model.

53. MAR04194, EC 6.3.4.2
   ATP + glutamine + H2O + UTP → ADP + CTP + glutamate + 2 H+ + Pi  (cytosol)
   Genes: CTPS2 or CTPS1
   Evidence: PMID 16820675, 932036
   KEGG R00573; MetaNetX MNXR96945 Closed in the default model.

54. MAR04211, EC 3.6.1.19
   H2O + UTP → H+ + PPi + UMP  (extracellular)
   Genes: ITPA
   Evidence: PMID 15652174, 16752921, 17095758
   Rhea 29396, 29395; KEGG R00662; MetaNetX MNXR102055

55. MAR04346, EC 3.5.2.2
   5,6-Dihydrouracil + H2O → 3-ureidopropionate + H+  (cytosol)
   Genes: DPYSL2 or DPYSL3 or DPYS
   Evidence: PMID 2827580
   KEGG R02269; MetaNetX MNXR97432 Closed in the default model.

56. MAR04470, EC 1.3.1.2
   H+ + NADH + thymine → dihydrothymine + NAD+  (cytosol)
   Genes: DPYD
   Evidence: PMID 1260500, 8615641
   KEGG R01414; MetaNetX MNXR105323

57. MAR04736, EC 3.5.2.2
   dihydrothymine + H2O → 3-ureidoisobutyrate + H+  (cytosol)
   Genes: DPYS
   Evidence: PMID 17065093
   KEGG R03055; MetaNetX MNXR107917, MNXR97433 Closed in the default model.

58. MAR04819, EC 3.5.1.6
   3-ureidoisobutyrate + H+ + H2O → CO2 + D-3-amino-isobutanoate + NH3  (cytosol)
   Genes: UPB1
   Evidence: PMID 10542323, 3678231
   KEGG R04666; MetaNetX MNXR109033, MNXR96346 Closed in the default model.

59. Beta-Ureidopropionase (D-3-Amino-Isobutanoate Forming), EC 3.5.1.6
   3-ureidoisobutyrate + 2 H+ + H2O → CO2 + D-3-amino-isobutanoate + NH4+  (cytosol)
   Genes: UPB1
   Evidence: PMID 11508704, 5773299
   MetaNetX MNXR96346 Closed in the default model.

60. MAR04471, EC 1.3.1.2
   H+ + NADH + thymine → dihydrothymine + NAD+  (mitochondria)
   Genes: DPYD
   Evidence: PMID 1260500, 8615641
   KEGG R01414; MetaNetX MNXR105323

61. MAR04472, EC 1.3.1.2
   H+ + NADPH + thymine → dihydrothymine + NADP+  (cytosol)
   Genes: DPYD
   Evidence: PMID 15450176
   KEGG R01415; MetaNetX MNXR106979, MNXR97815

62. MAR04577, EC 2.4.2.10
   orotidine-5-phosphate + PPi ⇌ orotate + PRPP  (cytosol)
   Genes: UMPS
   Evidence: PMID 6338005
   KEGG R01870; MetaNetX MNXR102231

63. MAR04575, EC 1.3.5.2, 1.3.1.14
   (S)-dihydroorotate [cytosol] + ubiquinone [mitochondria] ⇌ orotate [cytosol] + ubiquinol [mitochondria]
   Genes: DHODH
   Evidence: PMID 184741, 199900, 216313, 2540819, 3733756, 6186531, 7196415, 8925840, 9179295
   KEGG R01869; MetaNetX MNXR97423, MNXR97424

64. MAR04608, EC 3.5.2.3
   (S)-dihydroorotate + H2O ⇌ H+ + N-carbamoyl-L-aspartate  (cytosol)
   Genes: CAD
   Evidence: PMID 2903106, 4831620
   Rhea 24299, 24296; KEGG R01993; MetaNetX MNXR97428

65. MAR04672, EC 3.5.4.13
   dCTP + H2O → dUTP + NH3  (cytosol)
   KEGG R02325 Closed in the default model.

66. DUTP Diphosphatase
   dUTP + H2O → dUMP + H+ + PPi  (cytosol)
   Rhea 10249, 10248; MetaNetX MNXR97822 Closed in the default model.

67. MAR06622, EC 1.17.4.1
   thioredoxin + UTP → dUTP + H2O + oxidized thioredoxin  (nucleus)
   Genes: (RRM2B and TXN2 and RRM1 and RRM2) or (RRM2B and TXN and RRM1 and RRM2)
   Evidence: PMID 6997299, 8483833
   KEGG R02023

68. MAR06624, EC 2.7.1.21
   deoxyuridine + dGTP → dGDP + dUMP + H+  (mitochondria)
   Genes: TK2
   Evidence: PMID 11812127
   MetaNetX MNXR103518

69. MAR08072
   2-deoxy-D-ribose-1-phosphate + H2O → deoxyribose + Pi  (cytosol)
   MetaNetX MNXR94795

70. MAR08637
   cytosine + H2O → NH3 + uracil  (cytosol)
   KEGG R00974; MetaNetX MNXR96928

71. 2-Deoxyguanosine 5-Triphosphate Pyrophosphohydrolase, EC 3.6.1.19
   H2O + dGTP ⇌ H+ + PPi + dGMP  (extracellular)
   Genes: ITPA
   Evidence: PMID 15652174, 16752921, 17095758
   Rhea 28365, 28362; MetaNetX MNXR102049

72. DTTP Nucleotidohydrolase, EC 3.6.1.39
   H2O + dTTP → H+ + Pi + dTDP  (extracellular)
   Genes: ENTPD1 or ENTPD3 or ENTPD8
   Evidence: PMID 1320895, 6097526, 6297538
   Rhea 19016, 19013; MetaNetX MNXR102048 Closed in the default model.

73. DTDP Diphosphohydrolase, EC 3.6.1.5
   H2O + dTDP → H+ + Pi + dTMP  (extracellular)
   Genes: ENTPD1 or ENTPD3 or ENTPD8
   Evidence: PMID 15652174, 16752921, 17095758
   Rhea 64963, 64960; MetaNetX MNXR97807 Closed in the default model.

Genes: NME1-NME2, NME3, NME4, NME5, NME7, NME6, NME1, NME2, AGXT2, TXNRD2, TXNRD3, TXNRD1, UCK1, UCK2, NT5C2, NT5C1A, NT5C3A, NT5C, NT5E, NT5C3B, NT5C1B, NT5M, NT5C1B-RDH14, CMPK1, CTPS2, CTPS1, CAD, UMPS, ACP3, RBAK, ENTPD2, ENTPD1, ENTPD3, CANT1, ENTPD5, ENTPD8, ENTPD4, ENTPD6, ENPP3, NUDT14, ENPP1, FAM20B, FN3KRP, NOL9, FN3K, FGGY, PKM, PKLR, ITPA, UPRT, DPYD, DPYSL2, DPYSL3, DPYS, TYMP, PNP, DCK, AICDA, CDA, UPP2, UPP1, APOBEC4, DHODH, DTYMK, DUT, TYMS, UCKL1, UPB1, RRM2B, TXN2, RRM1, RRM2, TXN, TK1, TK2